AGORA2 Rhodococcus equi NBRC 101255: Pyrimidine synthesis
Organism: Rhodococcus equi NBRC 101255
13 reactions and 14 genes.

reaction | equation | compartment | EC | gene rule | PMID
Carbamoyl-Phosphate Synthase (Glutamine-Hydrolysing) | 2 ATP + L-glutamine + H2O + Bicarbonate => 2 ADP + Carbamoyl phosphate + L-glutamate + 2 H+ + phosphate | cytosol | 6.3.5.5 | g.208134.CDS.2810 | -
aspartate carbamoyltransferase | L-aspartate + Carbamoyl phosphate => N-Carbamoyl-L-aspartate + H+ + phosphate | cytosol | 2.1.3.2 | g.208134.CDS.2533 | -
Dihydroorotase | (S)-dihydroorotate + H2O <=> N-Carbamoyl-L-aspartate + H+ | cytosol | 3.5.2.3 | g.208134.CDS.2305 or g.208134.CDS.4472 | -
CTP Synthase (Glutamine) | ATP + L-glutamine + H2O + UTP => ADP + CTP + L-glutamate + 2 H+ + phosphate | cytosol | 6.3.4.2 | g.208134.CDS.2810 or g.208134.CDS.2432 | -
dihydoorotic acid dehydrogenase (quinone8) | (S)-dihydroorotate + Ubiquinone-8 => Orotate + Ubiquinol-8 | cytosol | 1.3.5.2 | g.208134.CDS.2603 | -
Orotidine-5-phosphate pyrophosphate phosphoribosyltransferase | Orotate + 5-Phospho-alpha-D-ribose 1-diphosphate => Orotidine 5-phosphate + Diphosphate | cytosol | 2.4.2.10 | g.208134.CDS.4573 or g.208134.CDS.2 | -
Orotidine-5-Phosphate Decarboxylase | H+ + Orotidine 5-phosphate => CO2 + UMP | cytosol | 4.1.1.23 | g.208134.CDS.2283 | -
dihydroorotic acid (menaquinone-8) | (S)-dihydroorotate + Menaquinone 8 => Menaquinol 8 + Orotate | cytosol | 1.3.5.2 | g.208134.CDS.2603 | -
thymidine kinase GTPThymidine | GTP + Thymidine => dTMP + GDP + H+ | cytosol | 2.7.1.21 | - | -
Uridine Kinase (ATP:Uridine) | ATP + Uridine => ADP + H+ + UMP | cytosol | 2.7.1.213, 2.7.1.48 | g.208134.CDS.1322 | -
uridine kinase (GTP:Uridine) | GTP + Uridine => GDP + H+ + UMP | cytosol | 2.7.1.48 | g.208134.CDS.1322 | -
uridine kinase (ITP:Uridine) | ITP(3-) + Uridine => H+ + IDP(3-) + UMP | cytosol | 2.7.1.48 | g.208134.CDS.1322 | -
yUMP synthetase | alpha-D-Ribose 5-phosphate + uracil <=> H2O + Pseudouridine 5-phosphate | cytosol | 4.2.1.70 | (g.208134.CDS.3965 and g.208134.CDS.2389) or (g.208134.CDS.2583 and unknown genes and g.208134.CDS.2396 and unknown genes | -

Genes: g.208134.CDS.2533, g.208134.CDS.2810, g.208134.CDS.2432, g.208134.CDS.2603, g.208134.CDS.2305, g.208134.CDS.4472, g.208134.CDS.2283, g.208134.CDS.4573, g.208134.CDS.2, g.208134.CDS.1322, g.208134.CDS.3965, g.208134.CDS.2389, g.208134.CDS.2583, g.208134.CDS.2396